Cardiolipin Biosynthesis CL(8:0/11:0/i-14:0/a-25:0) (SMP0226855)

Organism: Homo sapiens
Category: Metabolite Pathway / Metabolic

Summary
Cardiolipin (CL) is an important component of the inner mitochondrial membrane where it constitutes about 20% of the total lipid composition. It is essential for the optimal function of numerous enzymes that are involved in mitochondrial energy metabolism (Wikipedia). Cardiolipin biosynthesis occurs mainly in the mitochondria, but there also exists an alternative synthesis route for CDP-diacylglycerol that takes place in the endoplasmic reticulum. This second route may supplement this pathway. All membrane-localized enzymes are coloured dark green in the image. First, dihydroxyacetone phosphate (or glycerone phosphate) from glycolysis is used by the cytosolic enzyme glycerol-3-phosphate dehydrogenase [NAD(+)] to synthesize sn-glycerol 3-phosphate. Second, the mitochondrial outer membrane enzyme glycerol-3-phosphate acyltransferase esterifies an acyl-group to the sn-1 position of sn-glycerol 3-phosphate to form 1-acyl-sn-glycerol 3-phosphate (lysophosphatidic acid or LPA). Third, the enzyme 1-acyl-sn-glycerol-3-phosphate acyltransferase converts LPA into phosphatidic acid (PA or 1,2-diacyl-sn-glycerol 3-phosphate) by esterifying an acyl-group to the sn-2 position of the glycerol backbone. PA is then transferred to the inner mitochondrial membrane to continue cardiolipin synthesis. Fourth, magnesium-dependent phosphatidate cytidylyltransferase catalyzes the conversion of PA into CDP-diacylglycerol. Fifth, CDP-diacylglycerol--glycerol-3-phosphate 3-phosphatidyltransferase synthesizes phosphatidylglycerophosphate (PGP). Sixth, phosphatidylglycerophosphatase and protein-tyrosine phosphatase dephosphorylates PGP to form phosphatidylglycerol (PG). Last, cardiolipin synthase catalyzes the synthesis of cardiolipin by transferring a phosphatidyl group from a second CDP-diacylglycerol to PG. It requires a divalent metal cation cofactor.

Reactions among these elements
1. Dihydroxyacetone phosphate + NADH => Glycerol 3-phosphate + NAD; enzyme: Glycerol-3-phosphate dehydrogenase [NAD(+)], cytoplasmic (GPD1)
2. Octanoyl-CoA + Glycerol 3-phosphate => Coenzyme A + LysoPA(8:0/0:0); enzyme: Glycerol-3-phosphate acyltransferase (GPAM)

Proteins
Glycerol-3-phosphate dehydrogenase [NAD(+)], cytoplasmic (GPD1, P21695); 1-Acyl-sn-glycerol-3-phosphate acyltransferase epsilon (AGPAT5, Q9NUQ2); Phosphatidate cytidylyltransferase 2 (CDS2, O95674); CDP-diacylglycerol--glycerol-3-phosphate 3-phosphatidyltransferase, mitochondrial (PGS1, Q32NB8); Phosphatidylglycerophosphatase and protein-tyrosine phosphatase 1 (PTPMT1, Q8WUK0); Cardiolipin synthase (CRLS1, Q9UJA2); Glycerol-3-phosphate acyltransferase

Genes in the diagram
GPAM

Metabolites
CDP-DG(i-14:0/a-25:0); Coenzyme A; Cytidine monophosphate; Cytidine triphosphate; Dihydroxyacetone phosphate; Glycerol 3-phosphate; Hydrogen Ion; LysoPA(8:0/0:0); NAD; NADH; Octanoyl-CoA; PG(16:0/16:0); Phosphate; Pyrophosphate; Undecanoyl-CoA; Water

References
PMID 16678169, PMID 21173190, PMID 22409430, PMID 18238778, PMID 16460752, PMID 24549054, PMID 7772607, PMID 14702039, PMID 17974005